AGORA2 Acinetobacter baumannii AB 2008 15 45: Tetrahydrobiopterin metabolism
Organism: Acinetobacter baumannii AB 2008 15 45
3 reactions and 3 genes.

- 6,7-dihydrobiopterin + H+ + NADH → NAD+ + 5,6,7,8-tetrahydrobiopterin in the cytosol. 6, 7-Dihydropteridine Reductase (EC 1.5.1.34), encoded by B752_RS0118550 or B752_RS0120160.
- GTP + H2O → 7,8-dihydroneopterin 3-triphosphate(4-) + Formate + H+ in the cytosol. GTP Cyclohydrolase I (EC 3.5.4.16), encoded by 1221256.3.3643_1.peg.
- 6,7-dihydrobiopterin + H+ + NADPH → NADP+ + 5,6,7,8-tetrahydrobiopterin in the cytosol. NADPH:6, 7-Dihydropteridine Oxidoreductase Ec:1.5.1.34, encoded by B752_RS0120160 or B752_RS0118550.